Carotenoid biosynthesis in Deinococcus maricopensis (strain DSM 21211 / LMG 22137 / NRRL B-23946 / LB-34)
Subsystem of Path2Models BMID000000141896, a genome-scale metabolic model of Deinococcus maricopensis (strain DSM 21211 / LMG 22137 / NRRL B-23946 / LB-34). It holds 14 reactions and 6 genes.
The model assigns no subsystems; reactions are grouped by the KEGG pathway of their KEGG reaction, so a group may be only a fragment of its pathway. Arrows are two-way because the pipeline did not curate directions.

reaction | equation | compartment | EC | gene rule | PMID
carotenoid beta-end group lyase (decyclizing) | all-trans-beta-carotene ⇌ gamma-carotene | intracellular | 5.5.1.19 | Deima_1579 | -
carotenoid beta-end group lyase (decyclizing) | lycopene ⇌ gamma-carotene | intracellular | 5.5.1.19 | Deima_1579 | -
carotenoid beta-end group lyase (decyclizing) | delta-carotene ⇌ alpha-carotene | intracellular | 5.5.1.-, 5.5.1.19 | Deima_1579 | -
Geranylgeranyl-diphosphate:geranylgeranyl-diphosphate geranylgeranyltransferase | 2 Geranylgeranyl diphosphate ⇌ diphosphate(3-) + (1R,2R,3R)-prephytoene diphosphate | intracellular | 2.5.1.32, 2.5.1.99 | Deima_2482 or MetaCyc_GHZG_2535_MONOMER | -
prephytoene diphosphate:geranylgeranyl-diphosphate geranylgeranyltransferase | diphosphate(3-) + 15-cis-phytoene ⇌ (1R,2R,3R)-prephytoene diphosphate | intracellular | 2.5.1.32 | Deima_2482 or MetaCyc_GHZG_2535_MONOMER | -
prephytoene diphosphate:geranylgeranyl-diphosphate geranylgeranyltransferase | diphosphate(3-) + all-trans-phytoene ⇌ (1R,2R,3R)-prephytoene diphosphate | intracellular | 2.5.1.32, 2.5.1.99 | Deima_2482 | -
antheraxanthin-capsanthin isomerase (ketone-forming) | antheraxanthin ⇌ capsanthin | intracellular | 5.3.99.8 | MetaCyc_GHZG_1623_MONOMER | -
violaxanthin-capsorubin isomerase (ketone-forming) | capsorubin ⇌ all-trans-violaxanthin | intracellular | 5.3.99.8 | MetaCyc_GHZG_1623_MONOMER | -
carotenoid beta-end group lyase (decyclizing) | beta-zeacarotene ⇌ 7,8-Dihydro-beta-carotene | intracellular | 5.5.1.19 | Deima_1579 | -
carotenoid beta-end group lyase (decyclizing) | neurosporene ⇌ beta-zeacarotene | intracellular | 5.5.1.-, 5.5.1.19 | Deima_1579 | -
15-cis-phytoene:acceptor oxidoreductase | 15-cis-phytoene + an oxidized electron acceptor ⇌ all-trans-phytofluene + AH2 | intracellular | 1.3.99.-, 1.3.99.28, 1.3.99.29, 1.3.99.30, 1.3.99.31 | Deima_2481 or MetaCyc_GHZG_2534_MONOMER | -
15-cis-phytoene:acceptor oxidoreductase | all-trans-zeta-carotene + AH2 ⇌ all-trans-phytofluene + an oxidized electron acceptor | intracellular | 1.3.5.5, 1.3.99.-, 1.3.99.28, 1.3.99.29, 1.3.99.30, 1.3.99.31 | Deima_2481 | -
Neurosporene, hydrogen-donor:oxygen oxidoreductase | 2 H2O + lycopene + an oxidized electron acceptor ⇌ AH2 + dioxygen + neurosporene | intracellular | 1.3.5.6, 1.3.99.26, 1.3.99.30, 1.3.99.31 | Deima_2481 | -
zeta-Carotene, hydrogen-donor:oxygen oxidoreductase | 2 H2O + an oxidized electron acceptor + neurosporene ⇌ all-trans-zeta-carotene + AH2 + dioxygen | intracellular | 1.3.5.6, 1.3.99.26, 1.3.99.28, 1.3.99.30, 1.3.99.31 | Deima_2481 | -